bin26.mdl (vicru93/Community-scale-metabolic-modelling-in-AD): Ubiquinone and other terpenoid-quinone biosynthesis
Organism: an organism or community that the file does not name
12 reactions and 12 genes.
The model file names no subsystems; reactions are grouped by the subsystem or pathway that their identifiers have in BiGG, VMH, KEGG or MetaCyc, so a group may be only a fragment of its pathway.

1. L-Tyrosine:2-oxoglutarate aminotransferase, EC 2.6.1.1, 2.6.1.5, 2.6.1.9, 2.6.1.57
   2-Oxoglutarate + L-Tyrosine <-> L-Glutamate + p-hydroxyphenylpyruvate  (cytosol)
   Genes: (bin26.fa_assembly.RAST.CDS.3413_mRNA and bin26.fa_assembly.RAST.CDS.3259_mRNA and bin26.fa_assembly.RAST.CDS.3413 and bin26.fa_assembly.RAST.CDS.3259 and bin26.fa_assembly.RAST.CDS.1628_mRNA and bin26.fa_assembly.RAST.CDS.3476_mRNA and bin26.fa_assembly.RAST.CDS.3476 and bin26.fa_assembly.RAST.CDS.1628) or (bin26.fa_assembly.RAST.CDS.3629 and bin26.fa_assembly.RAST.CDS.3629_mRNA)
   Rhea 15096; KEGG R00734; MetaNetX MNXR105000

2. 2-Octaprenyl-3-methyl-6-methoxy-1,4-benzoquinone ,NADPH2:oxygen oxidoreductase, EC 1.14.13.-
   NADPH + O2 + H+ + 2-Octaprenyl-3-methyl-6-methoxy-1,4-benzoquinone -> H2O + NADP + 2-Octaprenyl-3-methyl-5-hydroxy-6-methoxy-1,4-benzoquinone  (cytosol)
   Genes: bin26.fa_assembly.RAST.CDS.1615 and bin26.fa_assembly.RAST.CDS.1615_mRNA
   KEGG R06146; MetaNetX MNXR110037

3. chorismate pyruvate-lyase (4-hydroxybenzoate-forming), EC 4.1.3.40
   Chorismate -> 4-Hydroxybenzoate + Pyruvate  (cytosol)
   Rhea 16506, 16508; KEGG R01302; MetaNetX MNXR96711

4. all-trans-octaprenyl-diphosphate:4-hydroxybenzoate 3-octaprenyltransferase, EC 2.5.1.-, 2.5.1.39
   4-Hydroxybenzoate + Farnesylfarnesylgeraniol -> 3-Octaprenyl-4-hydroxybenzoate + PPi + H+  (cytosol)
   Rhea 27783, 27785; KEGG R05615; MetaNetX MNXR100566

5. 3-octaprenyl-4-hydroxybenzoate carboxy-lyase, EC 4.1.1.-
   H+ + 3-Octaprenyl-4-hydroxybenzoate -> CO2 + 2-Octaprenylphenol  (cytosol)
   Rhea 27781, 27779; KEGG R04986; MetaNetX MNXR102201

6. Chorismate hydroxymutase, EC 5.4.99.6, 5.4.4.2
   Chorismate -> Isochorismate  (cytosol)
   Rhea 18988; KEGG R01717; MetaNetX MNXR100784

7. 2-succinyl-5-enolpyruvyl-6-hydroxy-3-cyclohexene-1-carboxylate synthase, EC 2.2.1.9
   Isochorismate + 2-Oxoglutarate + H+ -> CO2 + 2-Succinyl-5-enolpyruvyl-6-hydroxy-3-cyclohexene-1-carboxylate  (cytosol)
   Rhea 25594, 25596; KEGG R08165; MetaNetX MNXR115179, MNXR104329

8. 2-succinyl-6-hydroxy-2,4-cyclohexadiene-1-carboxylate synthase, EC 4.2.99.20
   2-Succinyl-5-enolpyruvyl-6-hydroxy-3-cyclohexene-1-carboxylate -> SHCHC + Pyruvate  (cytosol)
   Rhea 25598, 25600; KEGG R08166; MetaNetX MNXR111742, MNXR122756

9. (1R,6R)-6-hydroxy-2-succinylcyclohexa-2,4-diene-1-carboxylate hydrolyase (2-succinylbenzoate-forming), EC 4.2.1.113
   SHCHC -> H2O + Succinylbenzoate  (cytosol)
   Rhea 10197, 10199; KEGG R04031; MetaNetX MNXR108605

10. O-Succinylbenzoate:CoA ligase (AMP-forming), EC 6.2.1.26
   Succinylbenzoate + ATP + CoA -> PPi + AMP + H+ + Succinylbenzoyl-CoA  (cytosol)
   Rhea 17010, 17012; KEGG R04030; MetaNetX MNXR142014, MNXR104612

11. O-Succinylbenzoyl-CoA 1,4-dihydroxy-2-naphthoate-lyase, EC 4.1.3.36
   Succinylbenzoyl-CoA -> CoA + 1-4-Dihydroxy-2-naphthoate  (cytosol)
   Rhea 15528; KEGG R04150; MetaNetX MNXR102012, MNXR142018

12. S-adenosyl-L-methionine:3-(all-trans-octaprenyl)benzene-1,2-diol 2-O-methyltransferase, EC 2.1.1.222
   S-Adenosyl-L-methionine + 2-Octaprenyl-6-hydroxyphenol -> S-Adenosyl-homocysteine + H+ + 2-Octaprenyl-6-methoxyphenol  (cytosol)
   Rhea 27771, 27773; KEGG R04988; MetaNetX MNXR102170